One subsystem of Model Exported from COBRA Toolbox (emilpaulitz/PCM), a genome-scale metabolic model of an organism or community that the file does not name: 12 reactions and 6 genes.

- O2, oxygen + Pyridoxine phosphate → Pyridoxal phosphate + Hydrogen peroxide in the chloroplast. pyridoxine 5'-phosphate:oxygen oxidoreductase, encoded by ATJea_5G49050. Imported from aragem model, gpr from Uniprot
- H2O, water + O2, oxygen + H+, proton + Pyridoxamine phosphate → Pyridoxal phosphate + Hydrogen peroxide + Ammonia in the chloroplast. pyridoxamine-5'-phosphate:oxygen oxidoreductase (deaminating), encoded by ATJea_5G49050. Imported from aragem model, gpr from Uniprot
- NADP+ + Pyridoxine → NADPH + H+, proton + Pyridoxal in the chloroplast. pyridoxine:NADP+ 4-oxidoreductase, encoded by ATJea_5G52440. Imported from aragem model, gpr from Uniprot
- NADPH + H+, proton + Pyridoxal → NADP+ + Pyridoxine in the chloroplast. pyridoxine:NADP+ 4-oxidoreductase (reversible), encoded by ATJea_5G52440. Imported from aragem model, gpr from Uniprot
- alpha-Ketoglutarate, 2-Oxoglutarate + H+, proton + O-Phospho-4-hydroxy-L-threonine → Glutamate + 2-Oxo-3-hydroxy-4-phosphobutanoate in the chloroplast. O-Phospho-4-hydroxy-L-threonine:2-oxoglutarate aminotransferase, encoded by ATJea_2G17640.
- Glutamate + 2-Oxo-3-hydroxy-4-phosphobutanoate → alpha-Ketoglutarate, 2-Oxoglutarate + H+, proton + O-Phospho-4-hydroxy-L-threonine in the chloroplast. O-Phospho-4-hydroxy-L-threonine:2-oxoglutarate aminotransferase (reversible), encoded by ATJea_2G17640.
- alpha-Ketoglutarate, 2-Oxoglutarate + H+, proton + O-Phospho-4-hydroxy-L-threonine → Glutamate + 2-Oxo-3-hydroxy-4-phosphobutanoate in the chloroplast. O-Phospho-4-hydroxy-L-threonine:2-oxoglutarate aminotransferase, encoded by ATJea_4G42590.
- Glutamate + 2-Oxo-3-hydroxy-4-phosphobutanoate → alpha-Ketoglutarate, 2-Oxoglutarate + H+, proton + O-Phospho-4-hydroxy-L-threonine in the chloroplast. O-Phospho-4-hydroxy-L-threonine:2-oxoglutarate aminotransferase (reversible), encoded by ATJea_4G42590.
- Orthophosphate + 2 H+, proton + 4-Hydroxy-L-threonine → H2O, water + O-Phospho-4-hydroxy-L-threonine in the chloroplast. O-Phospho-4-hydroxy-L-threonine phospho-lyase (adding water) (reversible), encoded by ATJea_1G65200.
- H2O, water + O-Phospho-4-hydroxy-L-threonine → Orthophosphate + 2 H+, proton + 4-Hydroxy-L-threonine in the chloroplast. O-Phospho-4-hydroxy-L-threonine phospho-lyase (adding water), encoded by ATJea_1G65200.
- Orthophosphate + 2 H+, proton + 4-Hydroxy-L-threonine → H2O, water + O-Phospho-4-hydroxy-L-threonine in the chloroplast. O-Phospho-4-hydroxy-L-threonine phospho-lyase (adding water) (reversible), encoded by ATJea_4G36740.
- H2O, water + O-Phospho-4-hydroxy-L-threonine → Orthophosphate + 2 H+, proton + 4-Hydroxy-L-threonine in the chloroplast. O-Phospho-4-hydroxy-L-threonine phospho-lyase (adding water), encoded by ATJea_4G36740.

Genes: ATJea_5G49050, ATJea_5G52440, ATJea_2G17640, ATJea_4G42590, ATJea_1G65200, ATJea_4G36740

Subsystem: Vitamin B6 metabolism